nonGapfilledEcoliModel (Tjmoutinho/CANYUNs): Transport, Outer Membrane Porin (part 2 of 4)
Organism: an organism or community that the file does not name
276 reactions and 20 genes.
The model file names no subsystems; reactions are grouped by the subsystem or pathway that their identifiers have in BiGG, VMH, KEGG or MetaCyc, so a group may be only a fragment of its pathway.

71. Copper (Cu+1) transport via diffusion (extracellular to periplasm) (CUtex)
   Cu+ [extracellular space] <-> Cu+ [periplasm]
   Genes: fig_511145_12_peg_1439_b1377_VBIEscCol129921_1439_ or fig_511145_12_peg_1538_VBIEscCol129921_1538_ or fig_511145_12_peg_2043_VBIEscCol129921_2043_ or fig_511145_12_peg_2304_b2215_VBIEscCol129921_2304_ or fig_511145_12_peg_243_b0241_VBIEscCol129921_0243_ or fig_511145_12_peg_2703_b2605_VBIEscCol129921_2703_ or fig_511145_12_peg_3665_b3552_VBIEscCol129921_3665_ or fig_511145_12_peg_576_VBIEscCol129921_0576_ or fig_511145_12_peg_961_b0929_VBIEscCol129921_0961_

72. Cyanide transport via diffusion (extracellular to periplasm) (CYANtex)
   Hydrogen cyanide [extracellular space] <-> Hydrogen cyanide [periplasm]
   Genes: fig_511145_12_peg_1439_b1377_VBIEscCol129921_1439_ or fig_511145_12_peg_1538_VBIEscCol129921_1538_ or fig_511145_12_peg_2043_VBIEscCol129921_2043_ or fig_511145_12_peg_2304_b2215_VBIEscCol129921_2304_ or fig_511145_12_peg_243_b0241_VBIEscCol129921_0243_ or fig_511145_12_peg_576_VBIEscCol129921_0576_ or fig_511145_12_peg_961_b0929_VBIEscCol129921_0961_

73. Cyanate transport via diffusion (extracellular to periplasm) (CYNTtex)
   Cyanate [extracellular space] <-> Cyanate [periplasm]
   Genes: fig_511145_12_peg_1439_b1377_VBIEscCol129921_1439_ or fig_511145_12_peg_1538_VBIEscCol129921_1538_ or fig_511145_12_peg_2043_VBIEscCol129921_2043_ or fig_511145_12_peg_2304_b2215_VBIEscCol129921_2304_ or fig_511145_12_peg_243_b0241_VBIEscCol129921_0243_ or fig_511145_12_peg_576_VBIEscCol129921_0576_ or fig_511145_12_peg_961_b0929_VBIEscCol129921_0961_

74. D-cysteine transport via diffusion (extracellular to periplasm) (CYSDtex)
   D-Cysteine [extracellular space] <-> D-Cysteine [periplasm]
   Genes: fig_511145_12_peg_1439_b1377_VBIEscCol129921_1439_ or fig_511145_12_peg_1538_VBIEscCol129921_1538_ or fig_511145_12_peg_2043_VBIEscCol129921_2043_ or fig_511145_12_peg_2304_b2215_VBIEscCol129921_2304_ or fig_511145_12_peg_243_b0241_VBIEscCol129921_0243_ or fig_511145_12_peg_576_VBIEscCol129921_0576_ or fig_511145_12_peg_961_b0929_VBIEscCol129921_0961_

75. L-cysteine transport via diffusion (extracellular to periplasm) (CYStex)
   L-Cysteine [extracellular space] <-> L-Cysteine [periplasm]
   Genes: fig_511145_12_peg_1439_b1377_VBIEscCol129921_1439_ or fig_511145_12_peg_1538_VBIEscCol129921_1538_ or fig_511145_12_peg_2043_VBIEscCol129921_2043_ or fig_511145_12_peg_2304_b2215_VBIEscCol129921_2304_ or fig_511145_12_peg_243_b0241_VBIEscCol129921_0243_ or fig_511145_12_peg_576_VBIEscCol129921_0576_ or fig_511145_12_peg_961_b0929_VBIEscCol129921_0961_

76. Cytidine transport via diffusion (extracellular to periplasm) (CYTDtex)
   Cytidine [extracellular space] <-> Cytidine [periplasm]
   Genes: fig_511145_12_peg_1439_b1377_VBIEscCol129921_1439_ or fig_511145_12_peg_1538_VBIEscCol129921_1538_ or fig_511145_12_peg_2043_VBIEscCol129921_2043_ or fig_511145_12_peg_2304_b2215_VBIEscCol129921_2304_ or fig_511145_12_peg_243_b0241_VBIEscCol129921_0243_ or fig_511145_12_peg_576_VBIEscCol129921_0576_ or fig_511145_12_peg_961_b0929_VBIEscCol129921_0961_

77. D-Alanine transport via diffusion (extracellular to periplasm) (DALAtex)
   D-Alanine [extracellular space] <-> D-Alanine [periplasm]
   Genes: fig_511145_12_peg_1439_b1377_VBIEscCol129921_1439_ or fig_511145_12_peg_1538_VBIEscCol129921_1538_ or fig_511145_12_peg_2043_VBIEscCol129921_2043_ or fig_511145_12_peg_2304_b2215_VBIEscCol129921_2304_ or fig_511145_12_peg_243_b0241_VBIEscCol129921_0243_ or fig_511145_12_peg_576_VBIEscCol129921_0576_ or fig_511145_12_peg_961_b0929_VBIEscCol129921_0961_

78. DAMP transport via diffusion (extracellular to periplasm) (DAMPtex)
   DAMP [extracellular space] <-> DAMP [periplasm]
   Genes: fig_511145_12_peg_1439_b1377_VBIEscCol129921_1439_ or fig_511145_12_peg_1538_VBIEscCol129921_1538_ or fig_511145_12_peg_2043_VBIEscCol129921_2043_ or fig_511145_12_peg_2304_b2215_VBIEscCol129921_2304_ or fig_511145_12_peg_243_b0241_VBIEscCol129921_0243_ or fig_511145_12_peg_576_VBIEscCol129921_0576_ or fig_511145_12_peg_961_b0929_VBIEscCol129921_0961_

79. 1,5-Diaminopentane transport via diffusion (extracellular to periplasm) (DAPtex)
   1,5-Diaminopentane [extracellular space] <-> 1,5-Diaminopentane [periplasm]
   Genes: fig_511145_12_peg_1439_b1377_VBIEscCol129921_1439_ or fig_511145_12_peg_1538_VBIEscCol129921_1538_ or fig_511145_12_peg_2043_VBIEscCol129921_2043_ or fig_511145_12_peg_2304_b2215_VBIEscCol129921_2304_ or fig_511145_12_peg_243_b0241_VBIEscCol129921_0243_ or fig_511145_12_peg_576_VBIEscCol129921_0576_ or fig_511145_12_peg_961_b0929_VBIEscCol129921_0961_

80. D-arabinose transport via diffusion (extracellular to periplasm) (DARBtex)
   D Arabinose [extracellular space] <-> D Arabinose [periplasm]
   Genes: fig_511145_12_peg_1206_b1166_VBIEscCol129921_1206_ or fig_511145_12_peg_1439_b1377_VBIEscCol129921_1439_ or fig_511145_12_peg_1695_b1624_VBIEscCol129921_1695_ or fig_511145_12_peg_2043_VBIEscCol129921_2043_ or fig_511145_12_peg_2045_b4496_VBIEscCol129921_2045_ or fig_511145_12_peg_2304_b2215_VBIEscCol129921_2304_ or fig_511145_12_peg_243_b0241_VBIEscCol129921_0243_ or fig_511145_12_peg_407_b0394_VBIEscCol129921_0407_ or fig_511145_12_peg_576_VBIEscCol129921_0576_ or fig_511145_12_peg_961_b0929_VBIEscCol129921_0961_

81. Decanoate transport via diffusion (extracellular to periplasm) (DCAtex)
   Decanoate (n-C10:0) [extracellular space] <-> Decanoate (n-C10:0) [periplasm]
   Genes: fig_511145_12_peg_1439_b1377_VBIEscCol129921_1439_ or fig_511145_12_peg_1538_VBIEscCol129921_1538_ or fig_511145_12_peg_2043_VBIEscCol129921_2043_ or fig_511145_12_peg_2304_b2215_VBIEscCol129921_2304_ or fig_511145_12_peg_243_b0241_VBIEscCol129921_0243_ or fig_511145_12_peg_576_VBIEscCol129921_0576_ or fig_511145_12_peg_961_b0929_VBIEscCol129921_0961_

82. DCMP transport via diffusion (extracellular to periplasm) (DCMPtex)
   DCMP [extracellular space] <-> DCMP [periplasm]
   Genes: fig_511145_12_peg_1439_b1377_VBIEscCol129921_1439_ or fig_511145_12_peg_1538_VBIEscCol129921_1538_ or fig_511145_12_peg_2043_VBIEscCol129921_2043_ or fig_511145_12_peg_2304_b2215_VBIEscCol129921_2304_ or fig_511145_12_peg_243_b0241_VBIEscCol129921_0243_ or fig_511145_12_peg_576_VBIEscCol129921_0576_ or fig_511145_12_peg_961_b0929_VBIEscCol129921_0961_

83. 2-dehydro-3-deoxy-D-gluconate transport via diffusion (extracellular to periplasm) (DDGLCNtex)
   2-Dehydro-3-deoxy-D-gluconate [extracellular space] <-> 2-Dehydro-3-deoxy-D-gluconate [periplasm]
   Genes: fig_511145_12_peg_1439_b1377_VBIEscCol129921_1439_ or fig_511145_12_peg_1538_VBIEscCol129921_1538_ or fig_511145_12_peg_2043_VBIEscCol129921_2043_ or fig_511145_12_peg_2304_b2215_VBIEscCol129921_2304_ or fig_511145_12_peg_243_b0241_VBIEscCol129921_0243_ or fig_511145_12_peg_576_VBIEscCol129921_0576_ or fig_511145_12_peg_961_b0929_VBIEscCol129921_0961_

84. DGMP transport via diffusion (extracellular to periplasm) (DGMPtex)
   DGMP [extracellular space] <-> DGMP [periplasm]
   Genes: fig_511145_12_peg_1439_b1377_VBIEscCol129921_1439_ or fig_511145_12_peg_1538_VBIEscCol129921_1538_ or fig_511145_12_peg_2043_VBIEscCol129921_2043_ or fig_511145_12_peg_2304_b2215_VBIEscCol129921_2304_ or fig_511145_12_peg_243_b0241_VBIEscCol129921_0243_ or fig_511145_12_peg_576_VBIEscCol129921_0576_ or fig_511145_12_peg_961_b0929_VBIEscCol129921_0961_

85. Deoxyguanosine transport via diffusion (extracellular to periplasm) (DGSNtex)
   Deoxyguanosine [extracellular space] <-> Deoxyguanosine [periplasm]
   Genes: fig_511145_12_peg_1439_b1377_VBIEscCol129921_1439_ or fig_511145_12_peg_1538_VBIEscCol129921_1538_ or fig_511145_12_peg_2043_VBIEscCol129921_2043_ or fig_511145_12_peg_2304_b2215_VBIEscCol129921_2304_ or fig_511145_12_peg_243_b0241_VBIEscCol129921_0243_ or fig_511145_12_peg_576_VBIEscCol129921_0576_ or fig_511145_12_peg_961_b0929_VBIEscCol129921_0961_

86. Dihydroxyacetone transport via diffusion (extracellular to periplasm) (DHAtex)
   Dihydroxyacetone [extracellular space] <-> Dihydroxyacetone [periplasm]
   Genes: fig_511145_12_peg_1439_b1377_VBIEscCol129921_1439_ or fig_511145_12_peg_1538_VBIEscCol129921_1538_ or fig_511145_12_peg_2043_VBIEscCol129921_2043_ or fig_511145_12_peg_2304_b2215_VBIEscCol129921_2304_ or fig_511145_12_peg_243_b0241_VBIEscCol129921_0243_ or fig_511145_12_peg_576_VBIEscCol129921_0576_ or fig_511145_12_peg_961_b0929_VBIEscCol129921_0961_

87. DIMP transport via diffusion (extracellular to periplasm) (DIMPtex)
   DIMP [extracellular space] <-> DIMP [periplasm]
   Genes: fig_511145_12_peg_1439_b1377_VBIEscCol129921_1439_ or fig_511145_12_peg_1538_VBIEscCol129921_1538_ or fig_511145_12_peg_2043_VBIEscCol129921_2043_ or fig_511145_12_peg_2304_b2215_VBIEscCol129921_2304_ or fig_511145_12_peg_243_b0241_VBIEscCol129921_0243_ or fig_511145_12_peg_576_VBIEscCol129921_0576_ or fig_511145_12_peg_961_b0929_VBIEscCol129921_0961_

88. Deoxyinosine transport via diffusion (extracellular to periplasm) (DINStex)
   Deoxyinosine [extracellular space] <-> Deoxyinosine [periplasm]
   Genes: fig_511145_12_peg_1439_b1377_VBIEscCol129921_1439_ or fig_511145_12_peg_1538_VBIEscCol129921_1538_ or fig_511145_12_peg_2043_VBIEscCol129921_2043_ or fig_511145_12_peg_2304_b2215_VBIEscCol129921_2304_ or fig_511145_12_peg_243_b0241_VBIEscCol129921_0243_ or fig_511145_12_peg_576_VBIEscCol129921_0576_ or fig_511145_12_peg_961_b0929_VBIEscCol129921_0961_

89. D-lactate transport via diffusion (extracellular to periplasm) (D_LACtex)
   D-Lactate [extracellular space] <-> D-Lactate [periplasm]
   Genes: fig_511145_12_peg_1439_b1377_VBIEscCol129921_1439_ or fig_511145_12_peg_1538_VBIEscCol129921_1538_ or fig_511145_12_peg_2043_VBIEscCol129921_2043_ or fig_511145_12_peg_2304_b2215_VBIEscCol129921_2304_ or fig_511145_12_peg_243_b0241_VBIEscCol129921_0243_ or fig_511145_12_peg_576_VBIEscCol129921_0576_ or fig_511145_12_peg_961_b0929_VBIEscCol129921_0961_

90. Dimethyl sulfoxide transport via diffusion (extracellular to periplasm) (DMSOtex)
   Dimethyl sulfoxide [extracellular space] <-> Dimethyl sulfoxide [periplasm]
   Genes: fig_511145_12_peg_1439_b1377_VBIEscCol129921_1439_ or fig_511145_12_peg_1538_VBIEscCol129921_1538_ or fig_511145_12_peg_2043_VBIEscCol129921_2043_ or fig_511145_12_peg_2304_b2215_VBIEscCol129921_2304_ or fig_511145_12_peg_243_b0241_VBIEscCol129921_0243_ or fig_511145_12_peg_576_VBIEscCol129921_0576_ or fig_511145_12_peg_961_b0929_VBIEscCol129921_0961_

91. Dimethyl sulfide transport via diffusion (extracellular to periplasm) (DMStex)
   Dimethyl sulfide [extracellular space] <-> Dimethyl sulfide [periplasm]
   Genes: fig_511145_12_peg_1439_b1377_VBIEscCol129921_1439_ or fig_511145_12_peg_1538_VBIEscCol129921_1538_ or fig_511145_12_peg_2043_VBIEscCol129921_2043_ or fig_511145_12_peg_2304_b2215_VBIEscCol129921_2304_ or fig_511145_12_peg_243_b0241_VBIEscCol129921_0243_ or fig_511145_12_peg_576_VBIEscCol129921_0576_ or fig_511145_12_peg_961_b0929_VBIEscCol129921_0961_

92. Dopamine transport via diffusion (extracellular to periplasm) (DOPAtex)
   Dopamine [extracellular space] <-> Dopamine [periplasm]
   Genes: fig_511145_12_peg_1439_b1377_VBIEscCol129921_1439_ or fig_511145_12_peg_1538_VBIEscCol129921_1538_ or fig_511145_12_peg_2043_VBIEscCol129921_2043_ or fig_511145_12_peg_2304_b2215_VBIEscCol129921_2304_ or fig_511145_12_peg_243_b0241_VBIEscCol129921_0243_ or fig_511145_12_peg_576_VBIEscCol129921_0576_ or fig_511145_12_peg_961_b0929_VBIEscCol129921_0961_

93. Doxorubicin transport via diffusion (extracellular to periplasm) (DOXRBCNtex)
   Doxorubicin [extracellular space] <-> Doxorubicin [periplasm]
   Genes: fig_511145_12_peg_1439_b1377_VBIEscCol129921_1439_ or fig_511145_12_peg_1538_VBIEscCol129921_1538_ or fig_511145_12_peg_2043_VBIEscCol129921_2043_ or fig_511145_12_peg_2304_b2215_VBIEscCol129921_2304_ or fig_511145_12_peg_243_b0241_VBIEscCol129921_0243_ or fig_511145_12_peg_576_VBIEscCol129921_0576_ or fig_511145_12_peg_961_b0929_VBIEscCol129921_0961_

94. Deoxyribose transport via diffusion extracellular to periplasm (DRIBtex)
   Deoxyribose [extracellular space] <-> Deoxyribose [periplasm]
   Genes: fig_511145_12_peg_1206_b1166_VBIEscCol129921_1206_ or fig_511145_12_peg_1439_b1377_VBIEscCol129921_1439_ or fig_511145_12_peg_1538_VBIEscCol129921_1538_ or fig_511145_12_peg_2043_VBIEscCol129921_2043_ or fig_511145_12_peg_2304_b2215_VBIEscCol129921_2304_ or fig_511145_12_peg_243_b0241_VBIEscCol129921_0243_ or fig_511145_12_peg_407_b0394_VBIEscCol129921_0407_ or fig_511145_12_peg_576_VBIEscCol129921_0576_

95. D-serine transport via diffusion (extracellular to periplasm) (DSERtex)
   D-Serine [extracellular space] <-> D-Serine [periplasm]
   Genes: fig_511145_12_peg_1439_b1377_VBIEscCol129921_1439_ or fig_511145_12_peg_1538_VBIEscCol129921_1538_ or fig_511145_12_peg_2043_VBIEscCol129921_2043_ or fig_511145_12_peg_2304_b2215_VBIEscCol129921_2304_ or fig_511145_12_peg_243_b0241_VBIEscCol129921_0243_ or fig_511145_12_peg_576_VBIEscCol129921_0576_ or fig_511145_12_peg_961_b0929_VBIEscCol129921_0961_

96. DTMP transport via diffusion (extracellular to periplasm) (DTMPtex)
   DTMP [extracellular space] <-> DTMP [periplasm]
   Genes: fig_511145_12_peg_1439_b1377_VBIEscCol129921_1439_ or fig_511145_12_peg_1538_VBIEscCol129921_1538_ or fig_511145_12_peg_2043_VBIEscCol129921_2043_ or fig_511145_12_peg_2304_b2215_VBIEscCol129921_2304_ or fig_511145_12_peg_243_b0241_VBIEscCol129921_0243_ or fig_511145_12_peg_576_VBIEscCol129921_0576_ or fig_511145_12_peg_961_b0929_VBIEscCol129921_0961_

97. DUMP transport via diffusion (extracellular to periplasm) (DUMPtex)
   DUMP [extracellular space] <-> DUMP [periplasm]
   Genes: fig_511145_12_peg_1439_b1377_VBIEscCol129921_1439_ or fig_511145_12_peg_1538_VBIEscCol129921_1538_ or fig_511145_12_peg_2043_VBIEscCol129921_2043_ or fig_511145_12_peg_2304_b2215_VBIEscCol129921_2304_ or fig_511145_12_peg_243_b0241_VBIEscCol129921_0243_ or fig_511145_12_peg_576_VBIEscCol129921_0576_ or fig_511145_12_peg_961_b0929_VBIEscCol129921_0961_

98. Ethanolamine transport via diffusion (extracellular) (ETHAtex)
   Ethanolamine [extracellular space] <-> Ethanolamine [periplasm]
   Genes: fig_511145_12_peg_1439_b1377_VBIEscCol129921_1439_ or fig_511145_12_peg_1538_VBIEscCol129921_1538_ or fig_511145_12_peg_2043_VBIEscCol129921_2043_ or fig_511145_12_peg_2304_b2215_VBIEscCol129921_2304_ or fig_511145_12_peg_243_b0241_VBIEscCol129921_0243_ or fig_511145_12_peg_576_VBIEscCol129921_0576_ or fig_511145_12_peg_961_b0929_VBIEscCol129921_0961_

99. Ethanesulfonate transport via diffusion (extracellular to periplasm) (ETHSO3tex)
   Ethanesulfonate [extracellular space] <-> Ethanesulfonate [periplasm]
   Genes: fig_511145_12_peg_1439_b1377_VBIEscCol129921_1439_ or fig_511145_12_peg_1538_VBIEscCol129921_1538_ or fig_511145_12_peg_2043_VBIEscCol129921_2043_ or fig_511145_12_peg_2304_b2215_VBIEscCol129921_2304_ or fig_511145_12_peg_243_b0241_VBIEscCol129921_0243_ or fig_511145_12_peg_2703_b2605_VBIEscCol129921_2703_ or fig_511145_12_peg_3665_b3552_VBIEscCol129921_3665_ or fig_511145_12_peg_576_VBIEscCol129921_0576_ or fig_511145_12_peg_961_b0929_VBIEscCol129921_0961_

100. Ethanol transport via diffusion (extracellular to periplasm) (ETOHtex)
   Ethanol [extracellular space] <-> Ethanol [periplasm]
   Genes: fig_511145_12_peg_1439_b1377_VBIEscCol129921_1439_ or fig_511145_12_peg_1538_VBIEscCol129921_1538_ or fig_511145_12_peg_2043_VBIEscCol129921_2043_ or fig_511145_12_peg_2304_b2215_VBIEscCol129921_2304_ or fig_511145_12_peg_243_b0241_VBIEscCol129921_0243_ or fig_511145_12_peg_2703_b2605_VBIEscCol129921_2703_ or fig_511145_12_peg_3665_b3552_VBIEscCol129921_3665_ or fig_511145_12_peg_576_VBIEscCol129921_0576_ or fig_511145_12_peg_961_b0929_VBIEscCol129921_0961_

101. Fructose 6-phosphate transport via diffusion (extracellular to periplasm) (F6Ptex)
   D-Fructose 6-phosphate [extracellular space] <-> D-Fructose 6-phosphate [periplasm]
   Genes: fig_511145_12_peg_1439_b1377_VBIEscCol129921_1439_ or fig_511145_12_peg_1538_VBIEscCol129921_1538_ or fig_511145_12_peg_2043_VBIEscCol129921_2043_ or fig_511145_12_peg_2304_b2215_VBIEscCol129921_2304_ or fig_511145_12_peg_243_b0241_VBIEscCol129921_0243_ or fig_511145_12_peg_576_VBIEscCol129921_0576_ or fig_511145_12_peg_961_b0929_VBIEscCol129921_0961_

102. Formaldehyde transport via diffusion (extracellular to periplasm) (FALDtex)
   Formaldehyde [extracellular space] <-> Formaldehyde [periplasm]
   Genes: fig_511145_12_peg_1439_b1377_VBIEscCol129921_1439_ or fig_511145_12_peg_1538_VBIEscCol129921_1538_ or fig_511145_12_peg_2043_VBIEscCol129921_2043_ or fig_511145_12_peg_2304_b2215_VBIEscCol129921_2304_ or fig_511145_12_peg_243_b0241_VBIEscCol129921_0243_ or fig_511145_12_peg_576_VBIEscCol129921_0576_ or fig_511145_12_peg_961_b0929_VBIEscCol129921_0961_

103. Iron (II) transport via diffusion (extracellular to periplasm) (FE2tex)
   Fe2+ [extracellular space] <-> Fe2+ [periplasm]
   Genes: fig_511145_12_peg_1439_b1377_VBIEscCol129921_1439_ or fig_511145_12_peg_1538_VBIEscCol129921_1538_ or fig_511145_12_peg_2043_VBIEscCol129921_2043_ or fig_511145_12_peg_2304_b2215_VBIEscCol129921_2304_ or fig_511145_12_peg_243_b0241_VBIEscCol129921_0243_ or fig_511145_12_peg_2703_b2605_VBIEscCol129921_2703_ or fig_511145_12_peg_3665_b3552_VBIEscCol129921_3665_ or fig_511145_12_peg_576_VBIEscCol129921_0576_ or fig_511145_12_peg_961_b0929_VBIEscCol129921_0961_

104. Iron (III) transport via diffusion (extracellular to periplasm) (FE3tex)
   Fe3+ [extracellular space] <-> Fe3+ [periplasm]
   Genes: fig_511145_12_peg_1439_b1377_VBIEscCol129921_1439_ or fig_511145_12_peg_1538_VBIEscCol129921_1538_ or fig_511145_12_peg_2043_VBIEscCol129921_2043_ or fig_511145_12_peg_2304_b2215_VBIEscCol129921_2304_ or fig_511145_12_peg_243_b0241_VBIEscCol129921_0243_ or fig_511145_12_peg_2703_b2605_VBIEscCol129921_2703_ or fig_511145_12_peg_3665_b3552_VBIEscCol129921_3665_ or fig_511145_12_peg_576_VBIEscCol129921_0576_ or fig_511145_12_peg_961_b0929_VBIEscCol129921_0961_

105. Formate transport via diffusion (extracellular to periplasm) (FORtex)
   Formate [extracellular space] <-> Formate [periplasm]
   Genes: fig_511145_12_peg_1439_b1377_VBIEscCol129921_1439_ or fig_511145_12_peg_1538_VBIEscCol129921_1538_ or fig_511145_12_peg_2043_VBIEscCol129921_2043_ or fig_511145_12_peg_2304_b2215_VBIEscCol129921_2304_ or fig_511145_12_peg_243_b0241_VBIEscCol129921_0243_ or fig_511145_12_peg_2703_b2605_VBIEscCol129921_2703_ or fig_511145_12_peg_3665_b3552_VBIEscCol129921_3665_ or fig_511145_12_peg_576_VBIEscCol129921_0576_ or fig_511145_12_peg_961_b0929_VBIEscCol129921_0961_

106. Fructoselysine transporter via diffusion (extracellular) (FRULYStex)
   Fructoselysine [extracellular space] <-> Fructoselysine [periplasm]
   Genes: fig_511145_12_peg_1439_b1377_VBIEscCol129921_1439_ or fig_511145_12_peg_1538_VBIEscCol129921_1538_ or fig_511145_12_peg_2043_VBIEscCol129921_2043_ or fig_511145_12_peg_2304_b2215_VBIEscCol129921_2304_ or fig_511145_12_peg_243_b0241_VBIEscCol129921_0243_ or fig_511145_12_peg_576_VBIEscCol129921_0576_ or fig_511145_12_peg_961_b0929_VBIEscCol129921_0961_

107. D-fructose transport via diffusion (extracellular to periplasm) (FRUtex)
   D-Fructose [extracellular space] <-> D-Fructose [periplasm]
   Genes: fig_511145_12_peg_1439_b1377_VBIEscCol129921_1439_ or fig_511145_12_peg_1538_VBIEscCol129921_1538_ or fig_511145_12_peg_2043_VBIEscCol129921_2043_ or fig_511145_12_peg_2304_b2215_VBIEscCol129921_2304_ or fig_511145_12_peg_243_b0241_VBIEscCol129921_0243_ or fig_511145_12_peg_576_VBIEscCol129921_0576_ or fig_511145_12_peg_961_b0929_VBIEscCol129921_0961_

108. D-fructuronate transport via diffusion (extracellular) (FRUURtex)
   D-Fructuronate [extracellular space] <-> D-Fructuronate [periplasm]
   Genes: fig_511145_12_peg_1439_b1377_VBIEscCol129921_1439_ or fig_511145_12_peg_1538_VBIEscCol129921_1538_ or fig_511145_12_peg_2043_VBIEscCol129921_2043_ or fig_511145_12_peg_2304_b2215_VBIEscCol129921_2304_ or fig_511145_12_peg_243_b0241_VBIEscCol129921_0243_ or fig_511145_12_peg_576_VBIEscCol129921_0576_ or fig_511145_12_peg_961_b0929_VBIEscCol129921_0961_

109. L-fucose transport via diffusion (extracellular to periplasm) (FUCtex)
   L-Fucose [extracellular space] <-> L-Fucose [periplasm]
   Genes: fig_511145_12_peg_1439_b1377_VBIEscCol129921_1439_ or fig_511145_12_peg_1538_VBIEscCol129921_1538_ or fig_511145_12_peg_2043_VBIEscCol129921_2043_ or fig_511145_12_peg_2304_b2215_VBIEscCol129921_2304_ or fig_511145_12_peg_243_b0241_VBIEscCol129921_0243_ or fig_511145_12_peg_576_VBIEscCol129921_0576_ or fig_511145_12_peg_961_b0929_VBIEscCol129921_0961_

110. Fumarate transport via diffusion (extracellular to periplasm) (FUMtex)
   Fumarate [extracellular space] <-> Fumarate [periplasm]
   Genes: fig_511145_12_peg_1439_b1377_VBIEscCol129921_1439_ or fig_511145_12_peg_1538_VBIEscCol129921_1538_ or fig_511145_12_peg_2043_VBIEscCol129921_2043_ or fig_511145_12_peg_2304_b2215_VBIEscCol129921_2304_ or fig_511145_12_peg_243_b0241_VBIEscCol129921_0243_ or fig_511145_12_peg_576_VBIEscCol129921_0576_ or fig_511145_12_peg_961_b0929_VBIEscCol129921_0961_

111. Fusidic acid transport via diffusion (extracellular to periplasm) (FUSAtex)
   Fusidic acid [extracellular space] <-> Fusidic acid [periplasm]
   Genes: fig_511145_12_peg_1439_b1377_VBIEscCol129921_1439_ or fig_511145_12_peg_1538_VBIEscCol129921_1538_ or fig_511145_12_peg_2043_VBIEscCol129921_2043_ or fig_511145_12_peg_2304_b2215_VBIEscCol129921_2304_ or fig_511145_12_peg_243_b0241_VBIEscCol129921_0243_ or fig_511145_12_peg_576_VBIEscCol129921_0576_ or fig_511145_12_peg_961_b0929_VBIEscCol129921_0961_

112. D-glucose 1-phosphate transport via diffusion (G1Ptex)
   D-Glucose 1-phosphate [extracellular space] <-> D-Glucose 1-phosphate [periplasm]
   Genes: fig_511145_12_peg_1439_b1377_VBIEscCol129921_1439_ or fig_511145_12_peg_1538_VBIEscCol129921_1538_ or fig_511145_12_peg_2043_VBIEscCol129921_2043_ or fig_511145_12_peg_2304_b2215_VBIEscCol129921_2304_ or fig_511145_12_peg_243_b0241_VBIEscCol129921_0243_ or fig_511145_12_peg_576_VBIEscCol129921_0576_ or fig_511145_12_peg_961_b0929_VBIEscCol129921_0961_

113. Glycero-3-phosphocholine transport via diffusion (extracellular to periplasm) (G3PCtex)
   Sn-Glycero-3-phosphocholine [extracellular space] <-> Sn-Glycero-3-phosphocholine [periplasm]
   Genes: fig_511145_12_peg_1439_b1377_VBIEscCol129921_1439_ or fig_511145_12_peg_1538_VBIEscCol129921_1538_ or fig_511145_12_peg_2043_VBIEscCol129921_2043_ or fig_511145_12_peg_2304_b2215_VBIEscCol129921_2304_ or fig_511145_12_peg_243_b0241_VBIEscCol129921_0243_ or fig_511145_12_peg_576_VBIEscCol129921_0576_ or fig_511145_12_peg_961_b0929_VBIEscCol129921_0961_

114. Glycero-3-phosphoethanolamine transport via diffusion (extracellular to periplasm) (G3PEtex)
   Sn-Glycero-3-phosphoethanolamine [extracellular space] <-> Sn-Glycero-3-phosphoethanolamine [periplasm]
   Genes: fig_511145_12_peg_1439_b1377_VBIEscCol129921_1439_ or fig_511145_12_peg_1538_VBIEscCol129921_1538_ or fig_511145_12_peg_2043_VBIEscCol129921_2043_ or fig_511145_12_peg_2304_b2215_VBIEscCol129921_2304_ or fig_511145_12_peg_243_b0241_VBIEscCol129921_0243_ or fig_511145_12_peg_576_VBIEscCol129921_0576_ or fig_511145_12_peg_961_b0929_VBIEscCol129921_0961_

115. Glycerophoglycerol transport via diffusion (extracellular to periplasm) (G3PGtex)
   Glycerophosphoglycerol [extracellular space] <-> Glycerophosphoglycerol [periplasm]
   Genes: fig_511145_12_peg_1439_b1377_VBIEscCol129921_1439_ or fig_511145_12_peg_1538_VBIEscCol129921_1538_ or fig_511145_12_peg_2043_VBIEscCol129921_2043_ or fig_511145_12_peg_2304_b2215_VBIEscCol129921_2304_ or fig_511145_12_peg_243_b0241_VBIEscCol129921_0243_ or fig_511145_12_peg_576_VBIEscCol129921_0576_ or fig_511145_12_peg_961_b0929_VBIEscCol129921_0961_

116. Glycero-3-phospho-1-inositol transport via diffusion (extracellular to periplasm) (G3PItex)
   Sn-Glycero-3-phospho-1-inositol [extracellular space] <-> Sn-Glycero-3-phospho-1-inositol [periplasm]
   Genes: fig_511145_12_peg_1439_b1377_VBIEscCol129921_1439_ or fig_511145_12_peg_1538_VBIEscCol129921_1538_ or fig_511145_12_peg_2043_VBIEscCol129921_2043_ or fig_511145_12_peg_2304_b2215_VBIEscCol129921_2304_ or fig_511145_12_peg_243_b0241_VBIEscCol129921_0243_ or fig_511145_12_peg_576_VBIEscCol129921_0576_ or fig_511145_12_peg_961_b0929_VBIEscCol129921_0961_

117. Glycerophosphserine transport via diffusion (extracellular to periplasm) (G3PStex)
   Glycerophosphoserine [extracellular space] <-> Glycerophosphoserine [periplasm]
   Genes: fig_511145_12_peg_1439_b1377_VBIEscCol129921_1439_ or fig_511145_12_peg_1538_VBIEscCol129921_1538_ or fig_511145_12_peg_2043_VBIEscCol129921_2043_ or fig_511145_12_peg_2304_b2215_VBIEscCol129921_2304_ or fig_511145_12_peg_243_b0241_VBIEscCol129921_0243_ or fig_511145_12_peg_576_VBIEscCol129921_0576_ or fig_511145_12_peg_961_b0929_VBIEscCol129921_0961_

118. Glucose 6-phosphate transport via diffusion (extracellular to periplasm) (G6Ptex)
   D-Glucose 6-phosphate [extracellular space] <-> D-Glucose 6-phosphate [periplasm]
   Genes: fig_511145_12_peg_1439_b1377_VBIEscCol129921_1439_ or fig_511145_12_peg_1538_VBIEscCol129921_1538_ or fig_511145_12_peg_2043_VBIEscCol129921_2043_ or fig_511145_12_peg_2304_b2215_VBIEscCol129921_2304_ or fig_511145_12_peg_243_b0241_VBIEscCol129921_0243_ or fig_511145_12_peg_576_VBIEscCol129921_0576_ or fig_511145_12_peg_961_b0929_VBIEscCol129921_0961_

119. D-galactose 1-phosphate transport via diffusion (extracellular to periplasm) (GAL1Ptex)
   Alpha-D-Galactose 1-phosphate [extracellular space] <-> Alpha-D-Galactose 1-phosphate [periplasm]
   Genes: fig_511145_12_peg_1439_b1377_VBIEscCol129921_1439_ or fig_511145_12_peg_1538_VBIEscCol129921_1538_ or fig_511145_12_peg_2043_VBIEscCol129921_2043_ or fig_511145_12_peg_2304_b2215_VBIEscCol129921_2304_ or fig_511145_12_peg_243_b0241_VBIEscCol129921_0243_ or fig_511145_12_peg_576_VBIEscCol129921_0576_ or fig_511145_12_peg_961_b0929_VBIEscCol129921_0961_

120. Beta D-galactose transport via diffusion (extracellular to periplasm) (GALBDtex)
   Beta D-Galactose [extracellular space] <-> Beta D-Galactose [periplasm]
   Genes: fig_511145_12_peg_1439_b1377_VBIEscCol129921_1439_ or fig_511145_12_peg_1538_VBIEscCol129921_1538_ or fig_511145_12_peg_2043_VBIEscCol129921_2043_ or fig_511145_12_peg_2304_b2215_VBIEscCol129921_2304_ or fig_511145_12_peg_243_b0241_VBIEscCol129921_0243_ or fig_511145_12_peg_576_VBIEscCol129921_0576_ or fig_511145_12_peg_961_b0929_VBIEscCol129921_0961_

121. L-galactonate transport via diffusion (extracellular to periplasm) (GALCTNLtex)
   L-Galactonate [extracellular space] <-> L-Galactonate [periplasm]
   Genes: fig_511145_12_peg_1439_b1377_VBIEscCol129921_1439_ or fig_511145_12_peg_1538_VBIEscCol129921_1538_ or fig_511145_12_peg_2043_VBIEscCol129921_2043_ or fig_511145_12_peg_2304_b2215_VBIEscCol129921_2304_ or fig_511145_12_peg_243_b0241_VBIEscCol129921_0243_ or fig_511145_12_peg_576_VBIEscCol129921_0576_ or fig_511145_12_peg_961_b0929_VBIEscCol129921_0961_

122. D-galactonate transport via diffusion (extracellular to periplasm) (GALCTNtex)
   D-Galactonate [extracellular space] <-> D-Galactonate [periplasm]
   Genes: fig_511145_12_peg_1439_b1377_VBIEscCol129921_1439_ or fig_511145_12_peg_1538_VBIEscCol129921_1538_ or fig_511145_12_peg_2043_VBIEscCol129921_2043_ or fig_511145_12_peg_2304_b2215_VBIEscCol129921_2304_ or fig_511145_12_peg_243_b0241_VBIEscCol129921_0243_ or fig_511145_12_peg_576_VBIEscCol129921_0576_ or fig_511145_12_peg_961_b0929_VBIEscCol129921_0961_

123. D-galactarte transport via diffusion (extracellular to periplasm) (GALCTtex)
   D-Galactarate [extracellular space] <-> D-Galactarate [periplasm]
   Genes: fig_511145_12_peg_1439_b1377_VBIEscCol129921_1439_ or fig_511145_12_peg_1538_VBIEscCol129921_1538_ or fig_511145_12_peg_2043_VBIEscCol129921_2043_ or fig_511145_12_peg_2304_b2215_VBIEscCol129921_2304_ or fig_511145_12_peg_243_b0241_VBIEscCol129921_0243_ or fig_511145_12_peg_576_VBIEscCol129921_0576_ or fig_511145_12_peg_961_b0929_VBIEscCol129921_0961_

124. D-galactose transport via diffusion (extracellular to periplasm) (GALtex)
   D-Galactose [extracellular space] <-> D-Galactose [periplasm]
   Genes: fig_511145_12_peg_1439_b1377_VBIEscCol129921_1439_ or fig_511145_12_peg_1538_VBIEscCol129921_1538_ or fig_511145_12_peg_2043_VBIEscCol129921_2043_ or fig_511145_12_peg_2304_b2215_VBIEscCol129921_2304_ or fig_511145_12_peg_243_b0241_VBIEscCol129921_0243_ or fig_511145_12_peg_576_VBIEscCol129921_0576_ or fig_511145_12_peg_961_b0929_VBIEscCol129921_0961_

125. Galactitol transport via diffusion (extracellular to periplasm) (GALTtex)
   Galactitol [extracellular space] <-> Galactitol [periplasm]
   Genes: fig_511145_12_peg_1439_b1377_VBIEscCol129921_1439_ or fig_511145_12_peg_1538_VBIEscCol129921_1538_ or fig_511145_12_peg_2043_VBIEscCol129921_2043_ or fig_511145_12_peg_2304_b2215_VBIEscCol129921_2304_ or fig_511145_12_peg_243_b0241_VBIEscCol129921_0243_ or fig_511145_12_peg_576_VBIEscCol129921_0576_ or fig_511145_12_peg_961_b0929_VBIEscCol129921_0961_

126. D-galacturonate transport via diffusion (extracellular to periplasm) (GALURtex)
   D-Galacturonate [extracellular space] <-> D-Galacturonate [periplasm]
   Genes: fig_511145_12_peg_1439_b1377_VBIEscCol129921_1439_ or fig_511145_12_peg_1538_VBIEscCol129921_1538_ or fig_511145_12_peg_2043_VBIEscCol129921_2043_ or fig_511145_12_peg_2304_b2215_VBIEscCol129921_2304_ or fig_511145_12_peg_243_b0241_VBIEscCol129921_0243_ or fig_511145_12_peg_2703_b2605_VBIEscCol129921_2703_ or fig_511145_12_peg_3665_b3552_VBIEscCol129921_3665_ or fig_511145_12_peg_576_VBIEscCol129921_0576_ or fig_511145_12_peg_961_b0929_VBIEscCol129921_0961_

127. D-glucosamine 6-phosphate transport via diffusion (extracellular to periplasm) (GAMAN6Ptex)
   D-Glucosamine 6-phosphate [extracellular space] <-> D-Glucosamine 6-phosphate [periplasm]
   Genes: fig_511145_12_peg_1439_b1377_VBIEscCol129921_1439_ or fig_511145_12_peg_1538_VBIEscCol129921_1538_ or fig_511145_12_peg_2043_VBIEscCol129921_2043_ or fig_511145_12_peg_2304_b2215_VBIEscCol129921_2304_ or fig_511145_12_peg_243_b0241_VBIEscCol129921_0243_ or fig_511145_12_peg_576_VBIEscCol129921_0576_ or fig_511145_12_peg_961_b0929_VBIEscCol129921_0961_

128. D-glucosamine transport via diffusion (extracellular to periplasm) (GAMtex)
   D-Glucosamine [extracellular space] <-> D-Glucosamine [periplasm]
   Genes: fig_511145_12_peg_1439_b1377_VBIEscCol129921_1439_ or fig_511145_12_peg_1538_VBIEscCol129921_1538_ or fig_511145_12_peg_2043_VBIEscCol129921_2043_ or fig_511145_12_peg_2304_b2215_VBIEscCol129921_2304_ or fig_511145_12_peg_243_b0241_VBIEscCol129921_0243_ or fig_511145_12_peg_576_VBIEscCol129921_0576_ or fig_511145_12_peg_961_b0929_VBIEscCol129921_0961_

129. Gamma-butyrobetaine transport via diffusion (extracellular to periplasm) (GBBTNtex)
   Gamma-butyrobetaine [extracellular space] <-> Gamma-butyrobetaine [periplasm]
   Genes: fig_511145_12_peg_1439_b1377_VBIEscCol129921_1439_ or fig_511145_12_peg_1538_VBIEscCol129921_1538_ or fig_511145_12_peg_2043_VBIEscCol129921_2043_ or fig_511145_12_peg_2304_b2215_VBIEscCol129921_2304_ or fig_511145_12_peg_243_b0241_VBIEscCol129921_0243_ or fig_511145_12_peg_576_VBIEscCol129921_0576_ or fig_511145_12_peg_961_b0929_VBIEscCol129921_0961_

130. GDP transport via diffusion (extracellular to periplasm) (GDPtex)
   GDP [extracellular space] <-> GDP [periplasm]
   Genes: fig_511145_12_peg_1439_b1377_VBIEscCol129921_1439_ or fig_511145_12_peg_1538_VBIEscCol129921_1538_ or fig_511145_12_peg_2043_VBIEscCol129921_2043_ or fig_511145_12_peg_2304_b2215_VBIEscCol129921_2304_ or fig_511145_12_peg_243_b0241_VBIEscCol129921_0243_ or fig_511145_12_peg_576_VBIEscCol129921_0576_ or fig_511145_12_peg_961_b0929_VBIEscCol129921_0961_

131. D-gluconate transport via diffusion (extracellular to periplasm) (GLCNtex)
   D-Gluconate [extracellular space] <-> D-Gluconate [periplasm]
   Genes: fig_511145_12_peg_1439_b1377_VBIEscCol129921_1439_ or fig_511145_12_peg_1538_VBIEscCol129921_1538_ or fig_511145_12_peg_2043_VBIEscCol129921_2043_ or fig_511145_12_peg_2304_b2215_VBIEscCol129921_2304_ or fig_511145_12_peg_243_b0241_VBIEscCol129921_0243_ or fig_511145_12_peg_576_VBIEscCol129921_0576_ or fig_511145_12_peg_961_b0929_VBIEscCol129921_0961_

132. D-glucarate transport via diffusion (extracellular to periplasm) (GLCRtex)
   D-Glucarate [extracellular space] <-> D-Glucarate [periplasm]
   Genes: fig_511145_12_peg_1439_b1377_VBIEscCol129921_1439_ or fig_511145_12_peg_1538_VBIEscCol129921_1538_ or fig_511145_12_peg_2043_VBIEscCol129921_2043_ or fig_511145_12_peg_2304_b2215_VBIEscCol129921_2304_ or fig_511145_12_peg_243_b0241_VBIEscCol129921_0243_ or fig_511145_12_peg_576_VBIEscCol129921_0576_ or fig_511145_12_peg_961_b0929_VBIEscCol129921_0961_

133. Glucose transport via diffusion (extracellular to periplasm) (GLCtex)
   D-Glucose [extracellular space] <-> D-Glucose [periplasm]
   Genes: fig_511145_12_peg_1439_b1377_VBIEscCol129921_1439_ or fig_511145_12_peg_1538_VBIEscCol129921_1538_ or fig_511145_12_peg_2043_VBIEscCol129921_2043_ or fig_511145_12_peg_2304_b2215_VBIEscCol129921_2304_ or fig_511145_12_peg_243_b0241_VBIEscCol129921_0243_ or fig_511145_12_peg_4151_b4036_VBIEscCol129921_4151_ or fig_511145_12_peg_576_VBIEscCol129921_0576_ or fig_511145_12_peg_961_b0929_VBIEscCol129921_0961_

134. D-glucuronate 1-phosphate transport via diffusion (extracellular to periplasm) (GLCUR1Ptex)
   D-Glucuronate 1-phosphate [extracellular space] <-> D-Glucuronate 1-phosphate [periplasm]
   Genes: fig_511145_12_peg_1439_b1377_VBIEscCol129921_1439_ or fig_511145_12_peg_1538_VBIEscCol129921_1538_ or fig_511145_12_peg_2043_VBIEscCol129921_2043_ or fig_511145_12_peg_2304_b2215_VBIEscCol129921_2304_ or fig_511145_12_peg_243_b0241_VBIEscCol129921_0243_ or fig_511145_12_peg_576_VBIEscCol129921_0576_ or fig_511145_12_peg_961_b0929_VBIEscCol129921_0961_

135. D-glucuronat transport via diffusion (extracellular to periplasm) (GLCURtex)
   D-Glucuronate [extracellular space] <-> D-Glucuronate [periplasm]
   Genes: fig_511145_12_peg_1439_b1377_VBIEscCol129921_1439_ or fig_511145_12_peg_1538_VBIEscCol129921_1538_ or fig_511145_12_peg_2043_VBIEscCol129921_2043_ or fig_511145_12_peg_2304_b2215_VBIEscCol129921_2304_ or fig_511145_12_peg_243_b0241_VBIEscCol129921_0243_ or fig_511145_12_peg_2703_b2605_VBIEscCol129921_2703_ or fig_511145_12_peg_3665_b3552_VBIEscCol129921_3665_ or fig_511145_12_peg_576_VBIEscCol129921_0576_ or fig_511145_12_peg_961_b0929_VBIEscCol129921_0961_

136. L-glutamine transport via diffusion (extracellular to periplasm) (GLNtex)
   L-Glutamine [extracellular space] <-> L-Glutamine [periplasm]
   Genes: fig_511145_12_peg_1439_b1377_VBIEscCol129921_1439_ or fig_511145_12_peg_1538_VBIEscCol129921_1538_ or fig_511145_12_peg_2043_VBIEscCol129921_2043_ or fig_511145_12_peg_2304_b2215_VBIEscCol129921_2304_ or fig_511145_12_peg_243_b0241_VBIEscCol129921_0243_ or fig_511145_12_peg_576_VBIEscCol129921_0576_ or fig_511145_12_peg_961_b0929_VBIEscCol129921_0961_

137. L-glutamate transport via diffusion (extracellular to periplasm) (GLUtex)
   L-Glutamate [extracellular space] <-> L-Glutamate [periplasm]
   Genes: fig_511145_12_peg_1439_b1377_VBIEscCol129921_1439_ or fig_511145_12_peg_1538_VBIEscCol129921_1538_ or fig_511145_12_peg_2043_VBIEscCol129921_2043_ or fig_511145_12_peg_2304_b2215_VBIEscCol129921_2304_ or fig_511145_12_peg_243_b0241_VBIEscCol129921_0243_ or fig_511145_12_peg_576_VBIEscCol129921_0576_ or fig_511145_12_peg_961_b0929_VBIEscCol129921_0961_

138. Glyceraldehyde transport via diffusion (extracellular to periplasm) (GLYALDtex)
   D-Glyceraldehyde [extracellular space] <-> D-Glyceraldehyde [periplasm]
   Genes: fig_511145_12_peg_1439_b1377_VBIEscCol129921_1439_ or fig_511145_12_peg_1538_VBIEscCol129921_1538_ or fig_511145_12_peg_2043_VBIEscCol129921_2043_ or fig_511145_12_peg_2304_b2215_VBIEscCol129921_2304_ or fig_511145_12_peg_243_b0241_VBIEscCol129921_0243_ or fig_511145_12_peg_576_VBIEscCol129921_0576_ or fig_511145_12_peg_961_b0929_VBIEscCol129921_0961_

139. Glycine betaine transport via diffusion (extracellular to periplasm) (GLYBtex)
   Glycine betaine [extracellular space] <-> Glycine betaine [periplasm]
   Genes: fig_511145_12_peg_1439_b1377_VBIEscCol129921_1439_ or fig_511145_12_peg_1538_VBIEscCol129921_1538_ or fig_511145_12_peg_2043_VBIEscCol129921_2043_ or fig_511145_12_peg_2304_b2215_VBIEscCol129921_2304_ or fig_511145_12_peg_243_b0241_VBIEscCol129921_0243_ or fig_511145_12_peg_576_VBIEscCol129921_0576_ or fig_511145_12_peg_961_b0929_VBIEscCol129921_0961_

140. Glycerol-2-phosphate transport via diffusion (extracellular to periplasm) (GLYC2Ptex)
   Glycerol 2-phosphate [extracellular space] <-> Glycerol 2-phosphate [periplasm]
   Genes: fig_511145_12_peg_1439_b1377_VBIEscCol129921_1439_ or fig_511145_12_peg_1538_VBIEscCol129921_1538_ or fig_511145_12_peg_2043_VBIEscCol129921_2043_ or fig_511145_12_peg_2304_b2215_VBIEscCol129921_2304_ or fig_511145_12_peg_243_b0241_VBIEscCol129921_0243_ or fig_511145_12_peg_576_VBIEscCol129921_0576_ or fig_511145_12_peg_961_b0929_VBIEscCol129921_0961_